Retinol metabolism in Chlamydomonas reinhardtii
Subsystem of Chlamydomonas_reinhardtii_CC4414_GSMM (pramotec/GSMN_chlamy), a genome-scale metabolic model of Chlamydomonas reinhardtii. It holds 16 reactions and 64 genes.

- beta-Carotene + O2 => 2 all-trans-Retinal in the chloroplast. beta-carotene 15,15'-monooxygenase (EC 1.13.11.63, 1.14.99.36), encoded by g12507.t1 or g12808.t1 or g13914.t1 or g15333.t1 or g17832.t1 or g18630.t1. Included by getModelFromHomology
- Bathorhodopsin => Lumirhodopsin in the eyespot. bathorhodopsin isomerase (spontaneous), encoded by g11278.t1 or g10409.t1 or g4829.t1 or g1406.t1 or g15610.t1 or g16393.t1 or g2784.t1 or g3911.t1 or g8490.t1 or g10255.t1 or g10922.t1 or g11149.t1 or g12210.t1 or g1306.t1 or g13556.t1 or g14500.t1 or g1486.t1 or g1505.t1 or g1542.t1 or g1558.t1 or g15833.t1 or g1601.t1 or g1661.t1 or g17378.t1 or g2432.t1 or g2687.t1 or g2922.t1 or g3825.t1 or g3843.t1 or g4060.t1 or g5012.t1 or g5751.t1 or g5950.t1 or g5953.t1 or g5969.t1 or g6445.t1 or g6844.t1 or g7183.t1 or g7693.t1 or g7909.t1 or g8839.t1 or g9078.t1 or g9089.t1 or g9218.t1 or g9252.t1 or g9360.t1 or g941.t1 or g9961.t1. Included by getModelFromHomology
- Lumirhodopsin => Metarhodopsin in the eyespot. lumirhodopsin isomerase (spontaneous), encoded by g11278.t1 or g10409.t1 or g4829.t1 or g1406.t1 or g15610.t1 or g16393.t1 or g2784.t1 or g3911.t1 or g8490.t1 or g10255.t1 or g10922.t1 or g11149.t1 or g12210.t1 or g1306.t1 or g13556.t1 or g14500.t1 or g1486.t1 or g1505.t1 or g1542.t1 or g1558.t1 or g15833.t1 or g1601.t1 or g1661.t1 or g17378.t1 or g2432.t1 or g2687.t1 or g2922.t1 or g3825.t1 or g3843.t1 or g4060.t1 or g5012.t1 or g5751.t1 or g5950.t1 or g5953.t1 or g5969.t1 or g6445.t1 or g6844.t1 or g7183.t1 or g7693.t1 or g7909.t1 or g8839.t1 or g9078.t1 or g9089.t1 or g9218.t1 or g9252.t1 or g9360.t1 or g941.t1 or g9961.t1. Included by getModelFromHomology
- H2O + Metarhodopsin => 2 H+ + all-trans-Retinal in the eyespot. metarhodopsin hydrolase (spontaneous), encoded by g11278.t1 or g10409.t1 or g4829.t1 or g1406.t1 or g15610.t1 or g16393.t1 or g2784.t1 or g3911.t1 or g8490.t1 or g10255.t1 or g10922.t1 or g11149.t1 or g12210.t1 or g1306.t1 or g13556.t1 or g14500.t1 or g1486.t1 or g1505.t1 or g1542.t1 or g1558.t1 or g15833.t1 or g1601.t1 or g1661.t1 or g17378.t1 or g2432.t1 or g2687.t1 or g2922.t1 or g3825.t1 or g3843.t1 or g4060.t1 or g5012.t1 or g5751.t1 or g5950.t1 or g5953.t1 or g5969.t1 or g6445.t1 or g6844.t1 or g7183.t1 or g7693.t1 or g7909.t1 or g8839.t1 or g9078.t1 or g9089.t1 or g9218.t1 or g9252.t1 or g9360.t1 or g941.t1 or g9961.t1. Included by getModelFromHomology
- H+ + NADH + all-trans-Retinal <=> NAD+ + all-trans-Retinol in the eyespot. retinol:NAD oxidoreductase (EC 1.1.1.1, 1.1.1.105), no gene assigned. additional rxns from iCre1355 model
- Acetyl-CoA + all-trans-Retinol => CoA + all-trans-Retinyl acetate in the eyespot. acetyl-CoA:retinol O-acyltransferase, encoded by g15436.t1 or g6288.t1 or g13492.t1 or g1998.t1 or g3627.t1 or g8257.t1. Included by getModelFromHomology
- H2O + all-trans-Retinyl acetate => Acetate + H+ + 11-cis-Retinol in the eyespot. all-trans-retinyl ester isomerohydrolase (acetate-utilizing), encoded by g12507.t1 or g12808.t1 or g13914.t1 or g15333.t1 or g17832.t1 or g18630.t1. Included by getModelFromHomology
- NAD+ + 11-cis-Retinol <=> H+ + NADH + 11-cis-Retinal in the eyespot. 11-cis-retinol:NAD oxidoreductase (EC 1.1.1.315), no gene assigned. additional rxns from iCre1355 model
- NADP+ + 11-cis-Retinol <=> H+ + NADPH + 11-cis-Retinal in the eyespot. 11-cis-retinol: NADP oxidoreductase (EC 1.1.1.-), no gene assigned. additional rxns from iCre1355 model
- 2 H+ + 11-cis-Retinal => H2O + Rhodopsin in the eyespot. rhodopsin retinyltransferase (spontaneous), encoded by g11278.t1 or g10409.t1 or g4829.t1 or g1406.t1 or g15610.t1 or g16393.t1 or g2784.t1 or g3911.t1 or g8490.t1 or g10255.t1 or g10922.t1 or g11149.t1 or g12210.t1 or g1306.t1 or g13556.t1 or g14500.t1 or g1486.t1 or g1505.t1 or g1542.t1 or g1558.t1 or g15833.t1 or g1601.t1 or g1661.t1 or g17378.t1 or g2432.t1 or g2687.t1 or g2922.t1 or g3825.t1 or g3843.t1 or g4060.t1 or g5012.t1 or g5751.t1 or g5950.t1 or g5953.t1 or g5969.t1 or g6445.t1 or g6844.t1 or g7183.t1 or g7693.t1 or g7909.t1 or g8839.t1 or g9078.t1 or g9089.t1 or g9218.t1 or g9252.t1 or g9360.t1 or g941.t1 or g9961.t1. Included by getModelFromHomology
- 1.6 photon (451 to 526 nm, blue/green) + Rhodopsin => Bathorhodopsin in the eyespot. rhodopsin photoisomerase (spontaneous, light-requiring), encoded by g11278.t1 or g10409.t1 or g4829.t1 or g1406.t1 or g15610.t1 or g16393.t1 or g2784.t1 or g3911.t1 or g8490.t1 or g10255.t1 or g10922.t1 or g11149.t1 or g12210.t1 or g1306.t1 or g13556.t1 or g14500.t1 or g1486.t1 or g1505.t1 or g1542.t1 or g1558.t1 or g15833.t1 or g1601.t1 or g1661.t1 or g17378.t1 or g2432.t1 or g2687.t1 or g2922.t1 or g3825.t1 or g3843.t1 or g4060.t1 or g5012.t1 or g5751.t1 or g5950.t1 or g5953.t1 or g5969.t1 or g6445.t1 or g6844.t1 or g7183.t1 or g7693.t1 or g7909.t1 or g8839.t1 or g9078.t1 or g9089.t1 or g9218.t1 or g9252.t1 or g9360.t1 or g941.t1 or g9961.t1. Included by getModelFromHomology
- Palmitoyl-CoA (n-C16:0CoA) + 11-cis-Retinol => CoA + 11-cis-Retinyl palmitate in the eyespot. palmitoyl-CoA:retinol O-acyltransferase (cis-retinol) (EC 2.3.1.76), encoded by g15436.t1 or g6288.t1 or g13492.t1 or g1998.t1 or g3627.t1 or g8257.t1. Included by getModelFromHomology
- H+ + NADPH + all-trans-Retinol => all-trans-13,14-Dihydroretinol + NADP+ in the eyespot. retinol saturase, encoded by g9007.t1 or g9777.t1 or g4441.t1 or g16751.t1. Included by getModelFromHomology
- H+ + NADPH + all-trans-Retinal <=> NADP+ + all-trans-Retinol in the eyespot. retinol: NADP oxidoreductase (EC 1.1.1.-, 1.1.1.300), no gene assigned. additional rxns from iCre1355 model
- Palmitoyl-CoA (n-C16:0CoA) + all-trans-Retinol => CoA + all-trans-Retinyl palmitate in the eyespot. palmitoyl-CoA:retinol O-acyltransferase (trans-retinol) (EC 2.3.1.76), encoded by g15436.t1 or g6288.t1 or g13492.t1 or g1998.t1 or g3627.t1 or g8257.t1. Included by getModelFromHomology
- H2O + all-trans-Retinyl palmitate => H+ + Hexadecanoate (n-C16:0) + 11-cis-Retinol in the eyespot. all-trans-retinyl ester isomerohydrolase (palmitate-utilizing), encoded by g12507.t1 or g12808.t1 or g13914.t1 or g15333.t1 or g17832.t1 or g18630.t1. Included by getModelFromHomology

Genes: g11278.t1, g10409.t1, g4829.t1, g1406.t1, g15610.t1, g16393.t1, g2784.t1, g3911.t1, g8490.t1, g10255.t1, g10922.t1, g11149.t1, g12210.t1, g1306.t1, g13556.t1, g14500.t1, g1486.t1, g1505.t1, g1542.t1, g1558.t1, g15833.t1, g1601.t1, g1661.t1, g17378.t1, g2432.t1, g2687.t1, g2922.t1, g3825.t1, g3843.t1, g4060.t1, g5012.t1, g5751.t1, g5950.t1, g5953.t1, g5969.t1, g6445.t1, g6844.t1, g7183.t1, g7693.t1, g7909.t1, g8839.t1, g9078.t1, g9089.t1, g9218.t1, g9252.t1, g9360.t1, g941.t1, g9961.t1, g12507.t1, g12808.t1, g13914.t1, g15333.t1, g17832.t1, g18630.t1, g15436.t1, g6288.t1, g13492.t1, g1998.t1, g3627.t1, g8257.t1, g9007.t1, g9777.t1, g4441.t1, g16751.t1